AGORA2 Helicobacter pylori CPY1313: Purine catabolism
Organism: Helicobacter pylori CPY1313
10 reactions and 12 genes.
Reactions are grouped by the subsystem they have in other AGORA2 strains.

1. 5-Hydroxyisourate amidohydrolase (5HISAH)
   5-Hydroxyisourate + H2O <=> 5-Hydroxy-2-oxo-4-ureido-2,5-dihydro-1H-imidazole-5-carboxylate + H+  (cytoplasm)
   Genes: AYS61_RS03955 or AYS61_RS00975 or WP_000924928.1 or WP_000401523.1

2. Purine nucleoside:orthophosphate ribosyltransferase (PNSDOPRT)
   Nebularine + phosphate <=> Purine + alpha-D-Ribose 1-phosphate  (cytoplasm)
   Genes: WP_000725411.1 or WP_000187713.1 or WP_000922946.1

3. Purine-Nucleoside Phosphorylase (Guanosine) (PUNP3), EC 2.4.2.1, 2.4.2.15
   Guanosine + phosphate <=> Guanine + alpha-D-Ribose 1-phosphate  (cytoplasm)
   Genes: AYS61_RS05685 or WP_000725411.1 or WP_000187713.1 or WP_000922946.1 or WP_000404029.1

4. Purine-Nucleoside Phosphorylase (Deoxyguanosine) (PUNP4), EC 2.4.2.1, 2.4.2.4
   Deoxyguanosine + phosphate <=> 2-Deoxy-D-ribose 1-phosphate + Guanine  (cytoplasm)
   Genes: AYS61_RS05685 or WP_000725411.1 or WP_000922946.1 or WP_000187713.1

5. Purine-Nucleoside Phosphorylase (Deoxyadenosine) (PUNP2), EC 2.4.2.1
   2-deoxyadenosine + phosphate <=> 2-Deoxy-D-ribose 1-phosphate + Adenine  (cytoplasm)
   Genes: AYS61_RS05685 or WP_000725411.1 or WP_000922946.1 or WP_000187713.1

6. Purine-Nucleoside Phosphorylase (Deoxyinosine) (PUNP6), EC 2.4.2.1, 2.4.2.4
   Deoxyinosine + phosphate <=> 2-Deoxy-D-ribose 1-phosphate + Hypoxanthine  (cytoplasm)
   Genes: AYS61_RS05685 or WP_000725411.1 or WP_000922946.1 or WP_000187713.1

7. Purine-Nucleoside Phosphorylase (Inosine) (PUNP5), EC 2.4.2.1, 2.4.2.15
   Inosine + phosphate <=> Hypoxanthine + alpha-D-Ribose 1-phosphate  (cytoplasm)
   Genes: AYS61_RS05685 or WP_000922946.1 or WP_000187713.1 or WP_000725411.1 or WP_000404029.1

8. 5-Ureido-4-imidazole carboxylate hydrolase (UICH)
   5-Ureido-4-imidazole carboxylate + H2O + 2 H+ <=> 4-Amino-5-imidazolecarboxylic acid + CO2 + Ammonium  (cytoplasm)
   Genes: AYS61_RS06530 or WP_000827210.1

9. Ureidoglycine aminohydrolase (URDGLYAH), EC 3.5.3.26
   H2O + Ureidoglycine <=> Ammonium + (-)-Ureidoglycolate  (cytoplasm)
   Genes: WP_000827210.1 or AYS61_RS06530

10. Xanthine phosphoribosyltransferase, reversible (XPPTr), EC 2.4.2.22, 2.4.2.8
   Diphosphate + Xanthosine 5-phosphate <=> 5-Phospho-alpha-D-ribose 1-diphosphate + Xanthine  (cytoplasm)
   Genes: AYS61_RS01705